gluconeogenesis III in Roseibium suaedae
Subsystem of Roseibium_suaedae (AuReMe/HoloInteract), a genome-scale metabolic model of Roseibium suaedae. It holds 10 reactions and 10 genes.

- 2-phospho-D-glycerate <=> phosphoenolpyruvate + H2O in the cytosol. phosphopyruvate hydratase, encoded by BUA94_RS14035.
- β-D-fructofuranose 1,6-bisphosphate <=> D-glyceraldehyde 3-phosphate + glycerone phosphate in the cytosol. fructose-bisphosphate aldolase class II, encoded by BUA94_RS13030.
- D-glyceraldehyde 3-phosphate <=> glycerone phosphate in the cytosol. triose-phosphate isomerase, encoded by BUA94_RS14995.
- D-glyceraldehyde 3-phosphate + phosphate + NAD+ <=> H+ + 3-phospho-D-glyceroyl phosphate + NADH in the cytosol. type I glyceraldehyde-3-phosphate dehydrogenase, encoded by BUA94_RS13015.
- 3-phospho-D-glycerate + ATP <=> 3-phospho-D-glyceroyl phosphate + ADP in the cytosol. phosphoglycerate kinase, encoded by BUA94_RS13025.
- β-D-fructofuranose 1,6-bisphosphate + H2O => β-D-fructofuranose 6-phosphate + phosphate in the cytosol. class II fructose-bisphosphatase, encoded by BUA94_RS07055.
- α-D-glucose 6-phosphate <=> β-D-fructofuranose 6-phosphate in the cytosol. glucose-6-phosphate isomerase, encoded by BUA94_RS09945.
- (S)-malate + NAD+ <=> oxaloacetate + NADH + H+ in the cytosol. malate dehydrogenase, encoded by BUA94_RS00875.
- pyruvate + hydrogencarbonate + ATP => H+ + oxaloacetate + ADP + phosphate in the cytosol. pyruvate carboxylase, encoded by BUA94_RS17710.
- 2-phospho-D-glycerate <=> 3-phospho-D-glycerate in the cytosol. 2,3-bisphosphoglycerate-dependent phosphoglycerate mutase, encoded by BUA94_RS00670.